# Metabolic pathways - Candidatus Enterovibrio altilux (part 4 of 4)
KEGG pathway elux01100
Organism: Candidatus Enterovibrio altilux (Prokaryotes > Bacteria > other Gammaproteobacteria > Enterovibrio)
The steps and any description are KEGG's general ones. This genome's genes are matched to them by orthology.

Further reactions
- Pyruvate <=> Acetyl-CoA. Pyruvate + CoA + NAD+ <=> Acetyl-CoA + CO2 + NADH + H+ (R00209, EC 1.2.1.104). Catalysed by pyruvate dehydrogenase E1 component: BTN50_0001; dihydrolipoyl dehydrogenase: BTN50_1793; pyruvate dehydrogenase E2 component (dihydrolipoyllysine-residue acetyltransferase): BTN50_1792.
- Pyruvate <=> Acetyl-CoA. Acetyl-CoA + Formate <=> CoA + Pyruvate (R00212, EC 2.3.1.54). Catalysed by formate C-acetyltransferase: BTN50_0618.
- D-Alanine <=> D-Alanyl-D-alanine. ATP + 2 D-Alanine <=> ADP + Orthophosphate + D-Alanyl-D-alanine (R01150, EC 6.3.2.4). Catalysed by D-alanine-D-alanine ligase: BTN50_1675.
- L-Cysteine + [Enzyme]-cysteine <=> [Enzyme]-S-sulfanylcysteine. [Enzyme]-cysteine + L-Cysteine <=> [Enzyme]-S-sulfanylcysteine + L-Alanine (R07460, EC 2.8.1.7). Catalysed by cysteine desulfurase: BTN50_1811.
- Phosphoenolpyruvate <=> Pyruvate. Nucleoside triphosphate + Pyruvate <=> NDP + Phosphoenolpyruvate (R02320, EC 2.7.1.40). Catalysed by pyruvate kinase: BTN50_1205.
- Oxaloacetate <=> L-Aspartate. L-Aspartate + H2O + Oxygen <=> Oxaloacetate + Ammonia + Hydrogen peroxide (R00357, EC 1.4.3.16). Catalysed by L-aspartate oxidase: BTN50_1191.
- 2-Oxoglutarate <=> Succinyl-CoA. 2-Oxoglutarate + CoA + NAD+ <=> Succinyl-CoA + CO2 + NADH + H+ (R08549, EC 1.2.1.105). Catalysed by 2-oxoglutarate dehydrogenase E1 component: BTN50_1979; dihydrolipoyl dehydrogenase: BTN50_1793; 2-oxoglutarate dehydrogenase E2 component (dihydrolipoamide succinyltransferase): BTN50_1980.
- D-Glutamate <=> D-Glutamine. D-Glutamine + H2O <=> D-Glutamate + Ammonia (R01579, EC 3.5.1.2). Catalysed by glutaminase: BTN50_0766.
- Itaconate <=> Itaconyl-CoA. ATP + Itaconate + CoA <=> ADP + Orthophosphate + Itaconyl-CoA (R02404, EC 6.2.1.5). Catalysed by succinyl-CoA synthetase alpha subunit: BTN50_1982; succinyl-CoA synthetase beta subunit: BTN50_1981.
- GTP <=> Guanosine 3'-diphosphate 5'-triphosphate. ATP + GTP <=> AMP + Guanosine 3'-diphosphate 5'-triphosphate (R00429, EC 2.7.6.5). Catalysed by GTP pyrophosphokinase: BTN50_1477; GTP diphosphokinase / guanosine-3',5'-bis(diphosphate) 3'-diphosphatase: BTN50_0849.
- Guanosine 3',5'-bis(diphosphate) <=> GDP. Guanosine 3',5'-bis(diphosphate) + H2O <=> GDP + Diphosphate (R00336, EC 3.1.7.2). Catalysed by GTP diphosphokinase / guanosine-3',5'-bis(diphosphate) 3'-diphosphatase: BTN50_0849.
- GDP <=> GTP. GTP + Pyruvate <=> GDP + Phosphoenolpyruvate (R00430, EC 2.7.1.40). Catalysed by pyruvate kinase: BTN50_1205.
- GTP <=> 3',5'-Cyclic GMP. GTP <=> 3',5'-Cyclic GMP + Diphosphate (R00434, EC 4.6.1.1). Catalysed by adenylate cyclase, class 1: BTN50_0731.
- Xanthosine 5'-phosphate <=> Xanthosine. Xanthosine 5'-phosphate + H2O <=> Xanthosine + Orthophosphate (R02719, EC 3.1.3.5). Catalysed by 5'/3'-nucleotidase: BTN50_1538.
- Xanthosine <=> Xanthine. Xanthosine + Orthophosphate <=> Xanthine + alpha-D-Ribose 1-phosphate (R02297, EC 2.4.2.1). Catalysed by purine/pyrimidine-nucleoside phosphorylase: BTN50_1706.
- dGTP <=> Deoxyguanosine. dGTP + H2O <=> Deoxyguanosine + Triphosphate (R01856, EC 3.1.5.1). Catalysed by dGTPase: BTN50_1303.
- Deoxyguanosine <=> dGMP. dGMP + H2O <=> Deoxyguanosine + Orthophosphate (R01968, EC 3.1.3.5, 3.1.3.89). Catalysed by 5'/3'-nucleotidase: BTN50_1538; 5'-deoxynucleotidase: BTN50_1302.
- GTP <=> dGTP. GTP + Formate <=> dGTP + CO2 + H2O (R11633, EC 1.1.98.6). Catalysed by ribonucleoside-triphosphate reductase (formate): BTN50_1755.
- Dihydrofolate <=> Folate. Dihydrofolate + NAD+ <=> Folate + NADH + H+ (R02235, EC 1.5.1.3). Catalysed by dihydrofolate reductase: BTN50_1189.
- Folate <=> Tetrahydrofolate. Tetrahydrofolate + 2 NAD+ <=> Folate + 2 NADH + 2 H+ (R00937, EC 1.5.1.3). Catalysed by dihydrofolate reductase: BTN50_1189.
- Tetrahydrofolate <=> 10-Formyltetrahydrofolate. L-Methionyl-tRNA + 10-Formyltetrahydrofolate <=> Tetrahydrofolate + N-Formylmethionyl-tRNA (R03940, EC 2.1.2.9). Catalysed by methionyl-tRNA formyltransferase: BTN50_0807.
- Tetrahydrofolate <=> 5,10-Methenyltetrahydrofolate. 5'-Phosphoribosylglycinamide + 5,10-Methenyltetrahydrofolate + H2O <=> 5'-Phosphoribosyl-N-formylglycinamide + Tetrahydrofolate (R04326, EC 2.1.2.2). Catalysed by phosphoribosylglycinamide formyltransferase 1: BTN50_0710.
- Folate <=> Tetrahydrofolate. Tetrahydrofolate + 2 NADP+ <=> Folate + 2 NADPH + 2 H+ (R00940, EC 1.5.1.3). Catalysed by dihydrofolate reductase: BTN50_1189.
- Dihydrofolate <=> Folate. Dihydrofolate + NADP+ <=> Folate + NADPH + H+ (R02236, EC 1.5.1.3). Catalysed by dihydrofolate reductase: BTN50_1189.
- Thiosulfate <=> Sulfite. Thiosulfate + Cyanide ion <=> Sulfite + Thiocyanate (R01931, EC 2.8.1.1). Catalysed by thiosulfate sulfurtransferase: BTN50_1061.
- P1,P4-Bis(5'-adenosyl)tetraphosphate <=> ADP. P1,P4-Bis(5'-adenosyl)tetraphosphate + H2O <=> 2 ADP (R00125, EC 3.6.1.41). Catalysed by bis(5'-nucleosyl)-tetraphosphatase (symmetrical): BTN50_1188.
- Adenosine <=> Adenine. Adenosine + Orthophosphate <=> Adenine + alpha-D-Ribose 1-phosphate (R01561, EC 2.4.2.1). Catalysed by purine-nucleoside/S-methyl-5'-thioadenosine phosphorylase / adenosine deaminase: BTN50_0160; purine/pyrimidine-nucleoside phosphorylase: BTN50_1706.
- ATP <=> 3',5'-Cyclic AMP. ATP <=> 3',5'-Cyclic AMP + Diphosphate (R00089, EC 4.6.1.1). Catalysed by adenylate cyclase, class 1: BTN50_0731.
- 3',5'-Cyclic AMP <=> AMP. 3',5'-Cyclic AMP + H2O <=> AMP (R00191, EC 3.1.4.53). Catalysed by 3',5'-cyclic-AMP phosphodiesterase: BTN50_0381.
- dATP <=> dADP. dATP + Pyruvate <=> dADP + Phosphoenolpyruvate (R01138, EC 2.7.1.40). Catalysed by pyruvate kinase: BTN50_1205.
- dADP <=> dAMP. ATP + dAMP <=> ADP + dADP (R01547, EC 2.7.4.3). Catalysed by adenylate kinase: BTN50_0615.
- dAMP <=> Deoxyadenosine. dAMP + H2O <=> Deoxyadenosine + Orthophosphate (R02088, EC 3.1.3.5, 3.1.3.89). Catalysed by 5'/3'-nucleotidase: BTN50_1538; 5'-deoxynucleotidase: BTN50_1302.
- ATP <=> dATP. ATP + Formate <=> dATP + CO2 + H2O (R11634, EC 1.1.98.6). Catalysed by ribonucleoside-triphosphate reductase (formate): BTN50_1755.
- Dimethylallyl diphosphate <=> tRNA containing 6-isopentenyladenosine. Dimethylallyl diphosphate + tRNA adenine <=> Diphosphate + tRNA containing 6-isopentenyladenosine (R01122, EC 2.5.1.75). Catalysed by tRNA dimethylallyltransferase: BTN50_0954.
- 2-Oxobutanoate <=> Propanoyl-CoA. 2-Oxobutanoate + CoA <=> Propanoyl-CoA + Formate (R06987, EC 2.3.1.54). Catalysed by formate C-acetyltransferase: BTN50_0618.
- D-Fructose 1-phosphate <=> Glycerone phosphate. D-Fructose 1-phosphate <=> Glycerone phosphate + D-Glyceraldehyde (R02568, EC 4.1.2.13). Catalysed by fructose-bisphosphate aldolase, class II: BTN50_0755.
- alpha-D-Glucose 6-phosphate <=> alpha-D-Glucose. Protein N(pi)-phospho-L-histidine + D-Glucose <=> Protein histidine + alpha-D-Glucose 6-phosphate (R02738, EC 2.7.1.199). Catalysed by sugar PTS system EIIA component: BTN50_0901; glucose PTS system EIICB or EIICBA component: BTN50_0097.
- CMP <=> Cytidine. CMP + H2O <=> Cytidine + Orthophosphate (R00511, EC 3.1.3.5). Catalysed by 5'/3'-nucleotidase: BTN50_1538.
- Cytidine <=> Cytosine. Cytidine + Orthophosphate <=> Cytosine + alpha-D-Ribose 1-phosphate (R02296, EC 2.4.2.2). Catalysed by purine/pyrimidine-nucleoside phosphorylase: BTN50_1706.
- CDP <=> CMP. ATP + CMP <=> ADP + CDP (R00512, EC 2.7.4.25). Catalysed by CMP/dCMP kinase: BTN50_1933.
- dUDP <=> dUMP. ATP + dUMP <=> ADP + dUDP (R02098, EC 2.7.4.9). Catalysed by dTMP kinase: BTN50_2072.
- dUMP <=> dCMP. dCMP + H2O <=> dUMP + Ammonia (R01663, EC 3.5.4.12). Catalysed by dCMP deaminase: BTN50_1722.
- dUTP <=> UTP. UTP + Formate <=> dUTP + CO2 + H2O (R11635, EC 1.1.98.6). Catalysed by ribonucleoside-triphosphate reductase (formate): BTN50_1755.
- CTP <=> dCTP. CTP + Formate <=> dCTP + CO2 + H2O (R11636, EC 1.1.98.6). Catalysed by ribonucleoside-triphosphate reductase (formate): BTN50_1755.
- L-Serine <=> 5,10-Methylenetetrahydromethanopterin. L-Serine + 5,6,7,8-Tetrahydromethanopterin <=> 5,10-Methylenetetrahydromethanopterin + Glycine + H2O (R09099, EC 2.1.2.1). Catalysed by glycine hydroxymethyltransferase: BTN50_2018.
- Uroporphyrinogen I <=> Coproporphyrinogen I. Uroporphyrinogen I <=> Coproporphyrinogen I + 4 CO2 (R04972, EC 4.1.1.37). Catalysed by uroporphyrinogen decarboxylase: BTN50_0850.
- alpha-D-Ribose 1-phosphate <=> D-Ribose 5-phosphate (R01057, EC 5.4.2.2). Catalysed by phosphoglucomutase: BTN50_0451.
- UMP <=> Uridine. UMP + H2O <=> Uridine + Orthophosphate (R00963, EC 3.1.3.5). Catalysed by 5'/3'-nucleotidase: BTN50_1538.
- UMP <=> Uracil. UMP + Diphosphate <=> Uracil + 5-Phospho-alpha-D-ribose 1-diphosphate (R00966, EC 2.4.2.9). Catalysed by uracil phosphoribosyltransferase: BTN50_0707.
- Thiamin diphosphate <=> Thiamin monophosphate. Thiamin diphosphate + H2O <=> Thiamin monophosphate + Orthophosphate (R00615, EC 3.6.1.-). Catalysed by ribosome biogenesis GTPase / thiamine phosphate phosphatase: BTN50_1083.
- Thiamin diphosphate <=> Thiamin triphosphate. Thiamin diphosphate + ADP <=> Thiamin triphosphate + AMP (R11319, EC 2.7.4.3). Catalysed by adenylate kinase: BTN50_0615.
- Inositol 1-phosphate <=> myo-Inositol. Inositol 1-phosphate + H2O <=> myo-Inositol + Orthophosphate (R01185, EC 3.1.3.25). Catalysed by myo-inositol-1(or 4)-monophosphatase: BTN50_1805.
- 2-Polyprenyl-6-methoxyphenol <=> 2-Polyprenyl-6-methoxy-1,4-benzoquinone. 2-Polyprenyl-6-methoxyphenol + Oxygen <=> 2-Polyprenyl-6-methoxy-1,4-benzoquinone + H2O (R08773, EC 1.14.13.-). Catalysed by 2-octaprenyl-6-methoxyphenol hydroxylase: BTN50_0259.
- 2-Polyprenyl-6-methoxy-1,4-benzoquinone <=> 2-Polyprenyl-3-methyl-6-methoxy-1,4-benzoquinone. 2-Polyprenyl-6-methoxy-1,4-benzoquinone + S-Adenosyl-L-methionine <=> 2-Polyprenyl-3-methyl-6-methoxy-1,4-benzoquinone + S-Adenosyl-L-homocysteine (R08774). Catalysed by demethylmenaquinone methyltransferase / 2-methoxy-6-polyprenyl-1,4-benzoquinol methylase: BTN50_0777.
- 2-Polyprenyl-3-methyl-6-methoxy-1,4-benzoquinone <=> 2-Polyprenyl-3-methyl-5-hydroxy-6-methoxy-1,4-benzoquinone. 2-Polyprenyl-3-methyl-6-methoxy-1,4-benzoquinone + Reduced acceptor + Oxygen <=> 2-Polyprenyl-3-methyl-5-hydroxy-6-methoxy-1,4-benzoquinone + Acceptor + H2O (R08775, EC 1.14.13.-). Catalysed by 3-demethoxyubiquinol 3-hydroxylase: BTN50_0307.
- Links Ubiquinol and Ubiquinone. 2 Ubiquinol + Oxygen + 4 H+ <=> 2 Ubiquinone + 2 H2O + 4 H+ (R11325, EC 7.1.1.7). Catalysed by cytochrome bd ubiquinol oxidase subunit I: BTN50_0171; cytochrome bd ubiquinol oxidase subunit II: BTN50_0172.
- L-Aspartate 4-semialdehyde <=> Carboxynorspermidine. 1,3-Diaminopropane + L-Aspartate 4-semialdehyde + NADPH + H+ <=> Carboxynorspermidine + H2O + NADP+ (R09080, EC 1.5.1.43). Catalysed by carboxynorspermidine synthase: BTN50_0370.
- Carboxynorspermidine <=> Norspermidine. Carboxynorspermidine <=> Norspermidine + CO2 (R09082, EC 4.1.1.96). Catalysed by carboxynorspermidine decarboxylase: BTN50_0369.
- meso-2,6-Diaminoheptanedioate <=> UDP-N-acetylmuramoyl-L-alanyl-gamma-D-glutamyl-meso-2,6-diaminopimelate. ATP + UDP-N-acetylmuramoyl-L-alanyl-D-glutamate + meso-2,6-Diaminoheptanedioate <=> ADP + Orthophosphate + UDP-N-acetylmuramoyl-L-alanyl-gamma-D-glutamyl-meso-2,6-diaminopimelate (R02788, EC 6.3.2.13). Catalysed by UDP-N-acetylmuramoyl-L-alanyl-D-glutamate--2,6-diaminopimelate ligase: BTN50_0443.
- UDP-N-acetylmuramoyl-L-alanyl-gamma-D-glutamyl-meso-2,6-diaminopimelate <=> UDP-N-acetylmuramoyl-L-alanyl-D-glutamyl-6-carboxy-L-lysyl-D-alanyl-D-alanine. ATP + UDP-N-acetylmuramoyl-L-alanyl-gamma-D-glutamyl-meso-2,6-diaminopimelate + D-Alanyl-D-alanine <=> ADP + Orthophosphate + UDP-N-acetylmuramoyl-L-alanyl-D-glutamyl-6-carboxy-L-lysyl-D-alanyl-D-alanine (R04617, EC 6.3.2.10). Catalysed by UDP-N-acetylmuramoyl-tripeptide--D-alanyl-D-alanine ligase: BTN50_0442.
- UDP-N-acetylmuramoyl-L-alanyl-D-glutamyl-6-carboxy-L-lysyl-D-alanyl-D-alanine <=> Undecaprenyl-diphospho-N-acetylmuramoyl-L-alanyl-D-glutamyl-meso-2,6-diaminopimeloyl-D-alanyl-D-alanine. UDP-N-acetylmuramoyl-L-alanyl-D-glutamyl-6-carboxy-L-lysyl-D-alanyl-D-alanine + di-trans,poly-cis-Undecaprenyl phosphate <=> UMP + Undecaprenyl-diphospho-N-acetylmuramoyl-L-alanyl-D-glutamyl-meso-2,6-diaminopimeloyl-D-alanyl-D-alanine (R05630, EC 2.7.8.13). Catalysed by phospho-N-acetylmuramoyl-pentapeptide-transferase: BTN50_0441.
- Undecaprenyl-diphospho-N-acetylmuramoyl-L-alanyl-D-glutamyl-meso-2,6-diaminopimeloyl-D-alanyl-D-alanine <=> Undecaprenyl-diphospho-N-acetylmuramoyl-(N-acetylglucosamine)-L-alanyl-D-glutamyl-meso-2,6-diaminopimeloyl-D-alanyl-D-alanine. Undecaprenyl-diphospho-N-acetylmuramoyl-L-alanyl-D-glutamyl-meso-2,6-diaminopimeloyl-D-alanyl-D-alanine + UDP-N-acetyl-alpha-D-glucosamine <=> Undecaprenyl-diphospho-N-acetylmuramoyl-(N-acetylglucosamine)-L-alanyl-D-glutamyl-meso-2,6-diaminopimeloyl-D-alanyl-D-alanine + UDP (R05032, EC 2.4.1.227). Catalysed by UDP-N-acetylglucosamine--N-acetylmuramyl-(pentapeptide) pyrophosphoryl-undecaprenol N-acetylglucosamine transferase: BTN50_0438.
- Nicotinate D-ribonucleotide <=> Nicotinate D-ribonucleoside. Nicotinate D-ribonucleotide + H2O <=> Nicotinate D-ribonucleoside + Orthophosphate (R03346, EC 3.1.3.5). Catalysed by 5'/3'-nucleotidase: BTN50_1538.
- NAD+ <=> NADP+. ATP + NAD+ <=> ADP + NADP+ (R00104, EC 2.7.1.23). Catalysed by NAD+ kinase: BTN50_1436.
- NAD+ <=> NADP+. NADPH + NAD+ + H+ <=> NADP+ + NADH + H+ (R13176, EC 7.1.1.1). Catalysed by proton-translocating NAD(P)+ transhydrogenase subunit alpha: BTN50_1689; proton-translocating NAD(P)+ transhydrogenase subunit beta: BTN50_1690.
- dGDP <=> dGTP. dGTP + Pyruvate <=> dGDP + Phosphoenolpyruvate (R01858, EC 2.7.1.40). Catalysed by pyruvate kinase: BTN50_1205.
- dGDP <=> dGMP. ATP + dGMP <=> ADP + dGDP (R02090, EC 2.7.4.8). Catalysed by guanylate kinase: BTN50_0847.
- dCDP <=> dCMP. ATP + dCMP <=> ADP + dCDP (R01665, EC 2.7.4.25). Catalysed by CMP/dCMP kinase: BTN50_1933.
- L-Alanine <=> D-Alanine (R00401, EC 5.1.1.1). Catalysed by alanine racemase: BTN50_1952.
- Pyridoxal phosphate <=> Pyridoxamine phosphate. Pyridoxamine phosphate + H2O + Oxygen <=> Pyridoxal phosphate + Ammonia + Hydrogen peroxide (R00277, EC 1.4.3.5). Catalysed by pyridoxamine 5'-phosphate oxidase: BTN50_0344.
- Thymine <=> Thymidine. Thymidine + Orthophosphate <=> Thymine + 2-Deoxy-D-ribose 1-phosphate (R01570, EC 2.4.2.2). Catalysed by purine/pyrimidine-nucleoside phosphorylase: BTN50_1706.
- Thymidine <=> dTMP. dTMP + H2O <=> Thymidine + Orthophosphate (R01569, EC 3.1.3.5, 3.1.3.89). Catalysed by 5'/3'-nucleotidase: BTN50_1538; 5'-deoxynucleotidase: BTN50_1302.
- 3-Oxopimeloyl-CoA <=> Glutaryl-CoA. 3-Oxopimeloyl-CoA + CoA <=> Glutaryl-CoA + Acetyl-CoA (R05586, EC 2.3.1.16). Catalysed by acetyl-CoA acyltransferase: BTN50_0458.
- Biotin <=> Biotinyl-5'-AMP. ATP + Biotin <=> Diphosphate + Biotinyl-5'-AMP (R01074, EC 6.3.4.15). Catalysed by BirA family transcriptional regulator, biotin operon repressor / biotin---[acetyl-CoA-carboxylase] ligase: BTN50_1123.
- Biotinyl-5'-AMP <=> Holo-[carboxylase]. Biotinyl-5'-AMP + Apo-[carboxylase] <=> AMP + Holo-[carboxylase] (R05145, EC 6.3.4.15). Catalysed by BirA family transcriptional regulator, biotin operon repressor / biotin---[acetyl-CoA-carboxylase] ligase: BTN50_1123.
- HCO3- <=> CO2. HCO3- + H+ <=> CO2 + H2O (R10092, EC 4.2.1.1). Catalysed by carbonic anhydrase: BTN50_0906.
- Tetrahydrobiopterin <=> 7,8-Dihydrobiopterin. Tetrahydrobiopterin + NADP+ <=> 7,8-Dihydrobiopterin + NADPH + H+ (R11765, EC 1.5.1.3). Catalysed by dihydrofolate reductase: BTN50_1189.
- Reduced FMN <=> Prenylated FMNH2. Dimethylallyl phosphate + Reduced FMN <=> Prenylated FMNH2 + Orthophosphate (R11225, EC 2.5.1.129). Catalysed by flavin prenyltransferase: BTN50_0913.
- Propanoate <=> Propanoyl phosphate. ATP + Propanoate <=> ADP + Propanoyl phosphate (R01353, EC 2.7.2.1). Catalysed by acetate kinase: BTN50_0501.
- D-Tagatose 6-phosphate <=> D-Tagatose 1,6-bisphosphate. D-Tagatose 6-phosphate + ATP <=> D-Tagatose 1,6-bisphosphate + ADP (R03236, EC 2.7.1.11). Catalysed by 6-phosphofructokinase 1: BTN50_0009.
- D-Tagatose 6-phosphate <=> D-Tagatose 1,6-bisphosphate. CTP + D-Tagatose 6-phosphate <=> CDP + D-Tagatose 1,6-bisphosphate (R03237, EC 2.7.1.11). Catalysed by 6-phosphofructokinase 1: BTN50_0009.
- D-Tagatose 6-phosphate <=> D-Tagatose 1,6-bisphosphate. UTP + D-Tagatose 6-phosphate <=> UDP + D-Tagatose 1,6-bisphosphate (R03238, EC 2.7.1.11). Catalysed by 6-phosphofructokinase 1: BTN50_0009.
- D-Tagatose 6-phosphate <=> D-Tagatose 1,6-bisphosphate. ITP + D-Tagatose 6-phosphate <=> IDP + D-Tagatose 1,6-bisphosphate (R03239, EC 2.7.1.11). Catalysed by 6-phosphofructokinase 1: BTN50_0009.
- myo-Inositol 4-phosphate <=> myo-Inositol. myo-Inositol 4-phosphate + H2O <=> myo-Inositol + Orthophosphate (R01186, EC 3.1.3.25). Catalysed by myo-inositol-1(or 4)-monophosphatase: BTN50_1805.
- Putrescine <=> Carboxyspermidine. Putrescine + L-Aspartate 4-semialdehyde + NADPH + H+ <=> Carboxyspermidine + H2O + NADP+ (R09079, EC 1.5.1.43). Catalysed by carboxynorspermidine synthase: BTN50_0370.
- Carboxyspermidine <=> Spermidine. Carboxyspermidine <=> Spermidine + CO2 (R09081, EC 4.1.1.96). Catalysed by carboxynorspermidine decarboxylase: BTN50_0369.
- 3'-Phosphoadenylyl sulfate <=> Adenylyl sulfate. 3'-Phosphoadenylyl sulfate + H2O <=> Adenylyl sulfate + Orthophosphate (R00508, EC 3.1.3.7). Catalysed by 3'(2'), 5'-bisphosphate nucleotidase: BTN50_0986.
- sn-Glycerol 3-phosphate <=> Glycerone phosphate. sn-Glycerol 3-phosphate + NAD+ <=> Glycerone phosphate + NADH + H+ (R00842, EC 1.1.1.94). Catalysed by glycerol-3-phosphate dehydrogenase (NAD(P)+): BTN50_0713.
- sn-Glycerol 3-phosphate <=> Glycerone phosphate. sn-Glycerol 3-phosphate + NADP+ <=> Glycerone phosphate + NADPH + H+ (R00844, EC 1.1.1.94). Catalysed by glycerol-3-phosphate dehydrogenase (NAD(P)+): BTN50_0713.
- sn-Glycerol 3-phosphate <=> Glycerol. ATP + Glycerol <=> ADP + sn-Glycerol 3-phosphate (R00847, EC 2.7.1.30). Catalysed by glycerol kinase: BTN50_0964.
- sn-Glycerol 3-phosphate <=> Glycerone phosphate. sn-Glycerol 3-phosphate + FAD <=> Glycerone phosphate + FADH2 (R00848, EC 1.1.5.3). Catalysed by glycerol-3-phosphate dehydrogenase: BTN50_1095.
- CDP-diacylglycerol <=> Phosphatidylglycerophosphate. CDP-diacylglycerol + sn-Glycerol 3-phosphate <=> CMP + Phosphatidylglycerophosphate (R01801, EC 2.7.8.5). Catalysed by CDP-diacylglycerol---glycerol-3-phosphate 3-phosphatidyltransferase: BTN50_0323.
- Phosphatidylglycerophosphate <=> Phosphatidylglycerol. Phosphatidylglycerophosphate + H2O <=> Phosphatidylglycerol + Orthophosphate (R02029, EC 3.1.3.27). Catalysed by phosphatidylglycerophosphatase A: BTN50_0155.
- Cardiolipin <=> Phosphatidylglycerol. 2 Phosphatidylglycerol <=> Cardiolipin + Glycerol (R07390, EC 2.7.8.-). Catalysed by cardiolipin synthase A/B: BTN50_1439.
- D-Glucose 6-phosphate <=> D-Fructose 6-phosphate (R00771, EC 5.3.1.9). Catalysed by glucose-6-phosphate isomerase: BTN50_1485.
- Cys-Gly <=> Glycine + L-Cysteine. Cys-Gly + H2O <=> L-Cysteine + Glycine (R00899, EC 3.4.11.1, 3.4.11.2, 3.4.11.23). Catalysed by leucyl aminopeptidase: BTN50_1246; aminopeptidase N: BTN50_2000; PepB aminopeptidase: BTN50_0059.
- R-S-Cysteinylglycine <=> S-Substituted L-cysteine. R-S-Cysteinylglycine + H2O <=> S-Substituted L-cysteine + Glycine (R04951, EC 3.4.11.1, 3.4.11.2, 3.4.11.23). Catalysed by leucyl aminopeptidase: BTN50_1246; aminopeptidase N: BTN50_2000; PepB aminopeptidase: BTN50_0059.
- Pyridoxal <=> Pyridoxal phosphate. Pyridoxal phosphate + H2O <=> Pyridoxal + Orthophosphate (R00173, EC 3.1.3.74). Catalysed by sugar-phosphatase / pyridoxal phosphatase: BTN50_1156.
- L-Asparagine <=> L-Aspartate. L-Asparagine + H2O <=> L-Aspartate + Ammonia (R00485, EC 3.5.1.1). Catalysed by L-asparaginase: BTN50_1621.
- ADP-ribose <=> D-Ribose 5-phosphate. ADP-ribose + H2O <=> AMP + D-Ribose 5-phosphate (R01054, EC 3.6.1.13, 3.6.1.-). Catalysed by ADP-ribose diphosphatase: BTN50_0382; ADP compounds hydrolase: BTN50_0985.
- Deoxycytidine <=> dCMP. dCMP + H2O <=> Deoxycytidine + Orthophosphate (R01664, EC 3.1.3.5, 3.1.3.89). Catalysed by 5'/3'-nucleotidase: BTN50_1538; 5'-deoxynucleotidase: BTN50_1302.
- Pyridoxal <=> Pyridoxamine. Pyridoxamine + H2O + Oxygen <=> Pyridoxal + Ammonia + Hydrogen peroxide (R01710, EC 1.4.3.5). Catalysed by pyridoxamine 5'-phosphate oxidase: BTN50_0344.
- Pyridoxal <=> Pyridoxine. Pyridoxine + Oxygen <=> Pyridoxal + Hydrogen peroxide (R01711, EC 1.4.3.5). Catalysed by pyridoxamine 5'-phosphate oxidase: BTN50_0344.
- (R)-S-Lactoylglutathione <=> (R)-Lactate. (R)-S-Lactoylglutathione + H2O <=> Glutathione + (R)-Lactate (R01736, EC 3.1.2.6). Catalysed by hydroxyacylglutathione hydrolase: BTN50_0362.
- Nicotinamide-beta-riboside <=> Nicotinamide D-ribonucleotide. Nicotinamide D-ribonucleotide + H2O <=> Nicotinamide-beta-riboside + Orthophosphate (R02323, EC 3.1.3.5). Catalysed by 5'/3'-nucleotidase: BTN50_1538.
- Nicotinamide D-ribonucleotide <=> NAD+. ATP + Nicotinamide D-ribonucleotide <=> Diphosphate + NAD+ (R00137, EC 2.7.7.18). Catalysed by nicotinate-nucleotide adenylyltransferase: BTN50_1686.
- Nicotinamide D-ribonucleotide <=> Nicotinate D-ribonucleotide. Nicotinamide D-ribonucleotide + H2O <=> Nicotinate D-ribonucleotide + Ammonia (R02322, EC 3.5.1.42). Catalysed by nicotinamide-nucleotide amidase: BTN50_1227.
- Deoxyuridine <=> dUMP. dUMP + H2O <=> Deoxyuridine + Orthophosphate (R02102, EC 3.1.3.5, 3.1.3.89). Catalysed by 5'/3'-nucleotidase: BTN50_1538; 5'-deoxynucleotidase: BTN50_1302.
- beta-D-Fructose 6-phosphate <=> alpha-D-Glucose 6-phosphate. alpha-D-Glucose 6-phosphate <=> beta-D-Fructose 6-phosphate (R02740, EC 5.3.1.9). Catalysed by glucose-6-phosphate isomerase: BTN50_1485.
- 3-Oxoacyl-[acyl-carrier protein] <=> (3R)-3-Hydroxyacyl-[acyl-carrier protein]. (3R)-3-Hydroxyacyl-[acyl-carrier protein] + NADP+ <=> 3-Oxoacyl-[acyl-carrier protein] + NADPH + H+ (R02767, EC 1.1.1.100). Catalysed by 3-oxoacyl-[acyl-carrier protein] reductase: BTN50_2079.
- (3R)-3-Hydroxyacyl-[acyl-carrier protein] <=> trans-2,3-Dehydroacyl-[acyl-carrier protein]. (3R)-3-Hydroxyacyl-[acyl-carrier protein] <=> trans-2,3-Dehydroacyl-[acyl-carrier protein] + H2O (R10208, EC 4.2.1.59). Catalysed by 3-hydroxyacyl-[acyl-carrier protein] dehydratase / trans-2-decenoyl-[acyl-carrier protein] isomerase: BTN50_2061; 3-hydroxyacyl-[acyl-carrier-protein] dehydratase: BTN50_1503.
- UDP-N-acetylmuramoyl-L-alanine <=> UDP-N-acetylmuramoyl-L-alanyl-D-glutamate. ATP + UDP-N-acetylmuramoyl-L-alanine + D-Glutamate <=> ADP + Orthophosphate + UDP-N-acetylmuramoyl-L-alanyl-D-glutamate (R02783, EC 6.3.2.9). Catalysed by UDP-N-acetylmuramoylalanine--D-glutamate ligase: BTN50_0440.
- UDP-N-acetylmuramoyl-L-alanyl-gamma-D-glutamyl-L-lysine <=> UDPMurNAc(oyl-L-Ala-D-gamma-Glu-L-Lys-D-Ala-D-Ala). ATP + UDP-N-acetylmuramoyl-L-alanyl-gamma-D-glutamyl-L-lysine + D-Alanyl-D-alanine <=> ADP + Orthophosphate + UDPMurNAc(oyl-L-Ala-D-gamma-Glu-L-Lys-D-Ala-D-Ala) (R04573, EC 6.3.2.10). Catalysed by UDP-N-acetylmuramoyl-tripeptide--D-alanyl-D-alanine ligase: BTN50_0442.
- UDPMurNAc(oyl-L-Ala-D-gamma-Glu-L-Lys-D-Ala-D-Ala) <=> MurAc(oyl-L-Ala-D-gamma-Glu-L-Lys-D-Ala-D-Ala)-diphospho-undecaprenol. UDPMurNAc(oyl-L-Ala-D-gamma-Glu-L-Lys-D-Ala-D-Ala) + di-trans,poly-cis-Undecaprenyl phosphate <=> UMP + MurAc(oyl-L-Ala-D-gamma-Glu-L-Lys-D-Ala-D-Ala)-diphospho-undecaprenol (R05629, EC 2.7.8.13). Catalysed by phospho-N-acetylmuramoyl-pentapeptide-transferase: BTN50_0441.
- MurAc(oyl-L-Ala-D-gamma-Glu-L-Lys-D-Ala-D-Ala)-diphospho-undecaprenol <=> Undecaprenyl-diphospho-N-acetylmuramoyl-(N-acetylglucosamine)-L-alanyl-gamma-D-glutamyl-L-lysyl-D-alanyl-D-alanine. MurAc(oyl-L-Ala-D-gamma-Glu-L-Lys-D-Ala-D-Ala)-diphospho-undecaprenol + UDP-N-acetyl-alpha-D-glucosamine <=> Undecaprenyl-diphospho-N-acetylmuramoyl-(N-acetylglucosamine)-L-alanyl-gamma-D-glutamyl-L-lysyl-D-alanyl-D-alanine + UDP (R05662, EC 2.4.1.227). Catalysed by UDP-N-acetylglucosamine--N-acetylmuramyl-(pentapeptide) pyrophosphoryl-undecaprenol N-acetylglucosamine transferase: BTN50_0438.
- Pantetheine <=> Pantetheine 4'-phosphate. ATP + Pantetheine <=> ADP + Pantetheine 4'-phosphate (R02971, EC 2.7.1.33). Catalysed by type I pantothenate kinase: BTN50_1124.
- UDP-N-acetylmuramoyl-L-alanine <=> UDP-N-acetylmuramate. ATP + UDP-N-acetylmuramate + L-Alanine <=> ADP + Orthophosphate + UDP-N-acetylmuramoyl-L-alanine (R03193, EC 6.3.2.8). Catalysed by UDP-N-acetylmuramate--alanine ligase: BTN50_0437.
- 3'-AMP <=> Adenosine. 3'-AMP + H2O <=> Adenosine + Orthophosphate (R01562, EC 3.1.3.6). Catalysed by 5'/3'-nucleotidase: BTN50_1538.
- 3'-UMP <=> Uridine. 3'-UMP + H2O <=> Uridine + Orthophosphate (R01877, EC 3.1.3.6). Catalysed by 5'/3'-nucleotidase: BTN50_1538.
- Carbamate <=> Carbamoyl phosphate. ATP + Carbamate <=> ADP + Carbamoyl phosphate (R01395, EC 6.3.5.5). Catalysed by carbamoyl-phosphate synthase large subunit: BTN50_1433; carbamoyl-phosphate synthase small subunit: BTN50_1434.
- Glutaminyl-tRNA <=> L-Glutamine. ATP + L-Glutamine + tRNA(Gln) <=> AMP + Diphosphate + Glutaminyl-tRNA (R03652, EC 6.1.1.18). Catalysed by glutaminyl-tRNA synthetase: BTN50_1947.
- 3'-CMP <=> Cytidine. 3'-CMP + H2O <=> Cytidine + Orthophosphate (R02370, EC 3.1.3.6). Catalysed by 5'/3'-nucleotidase: BTN50_1538.
- L-Selenomethionine <=> Selenomethionyl-tRNA(Met). ATP + L-Selenomethionine + tRNA(Met) <=> AMP + Diphosphate + Selenomethionyl-tRNA(Met) (R04773, EC 6.1.1.10). Catalysed by methionyl-tRNA synthetase: BTN50_1826.
- Guanosine 3'-phosphate <=> Guanosine. Guanosine 3'-phosphate + H2O <=> Guanosine + Orthophosphate (R02148, EC 3.1.3.6). Catalysed by 5'/3'-nucleotidase: BTN50_1538.
- Reduced riboflavin <=> Riboflavin. Reduced riboflavin + NADP+ <=> Riboflavin + NADPH + H+ (R05707, EC 1.5.1.41). Catalysed by NAD(P)H-flavin reductase: BTN50_1130, BTN50_1885.
- Reduced riboflavin <=> Riboflavin. Reduced riboflavin + NAD+ <=> Riboflavin + NADH + H+ (R09750, EC 1.5.1.41). Catalysed by NAD(P)H-flavin reductase: BTN50_1130, BTN50_1885.
- (S)-2-Aminobutanoate <=> gamma-L-Glutamyl-L-2-aminobutyrate. ATP + L-Glutamate + (S)-2-Aminobutanoate <=> ADP + Orthophosphate + gamma-L-Glutamyl-L-2-aminobutyrate (R10993, EC 6.3.2.2). Catalysed by glutamate---cysteine ligase: BTN50_1497.
- gamma-L-Glutamyl-L-2-aminobutyrate <=> Ophthalmate. ATP + gamma-L-Glutamyl-L-2-aminobutyrate + Glycine <=> ADP + Orthophosphate + Ophthalmate (R10994, EC 6.3.2.3). Catalysed by glutathione synthase: BTN50_0398.
- H. pylori KDO2-lipid IVA <=> Stearoyl-KDO2-lipid IVA. Octadecanoyl-[acyl-carrier protein] + H. pylori KDO2-lipid IVA <=> Stearoyl-KDO2-lipid IVA + Acyl-carrier protein (R12193, EC 2.3.1.-). Catalysed by Kdo2-lipid IVA lauroyltransferase/acyltransferase: BTN50_0489.
- Acyl-[acyl-carrier protein] <=> Acyl phosphate. Acyl-[acyl-carrier protein] + Orthophosphate <=> Acyl phosphate + Acyl-carrier protein (R12240, EC 2.3.1.274). Catalysed by phosphate acyltransferase: BTN50_2082.
- Acyl-[acyl-carrier protein] + Malonyl-[acyl-carrier protein] <=> 3-Oxoacyl-[acyl-carrier protein] + CO2 + Acyl-carrier protein (R02768, EC 2.3.1.41). Catalysed by 3-oxoacyl-[acyl-carrier-protein] synthase I: BTN50_0626.

Other genes on the map
- BTN50_1662: Fatty acid desaturase [K00507; EC 1.14.19.1]
- BTN50_1013: ATP synthase F0 sector subunit a [K02108]
- BTN50_1011: ATP synthase F0 sector subunit b [K02109]
- BTN50_1012: ATP synthase F0 sector subunit c [K02110]
- BTN50_1009: ATP synthase alpha chain [K02111; EC 7.1.2.2, 7.2.2.1]
- BTN50_1007: ATP synthase beta chain [K02112; EC 7.1.2.2, 7.2.2.1]
- BTN50_1010: ATP synthase delta chain [K02113]
- BTN50_1006: ATP synthase epsilon chain [K02114]
- BTN50_1008: ATP synthase gamma chain [K02115]
- BTN50_0286: ADP-heptose--lipooligosaccharide heptosyltransferase II [K02843; EC 2.4.99.24]
- BTN50_0287: O-antigen ligase [K02847; EC 2.4.99.26]
- BTN50_0444: Cell division protein FtsI [K03587; EC 3.4.16.4]
- BTN50_0918: Multimodular transpeptidase-transglycosylase [K05366; EC 2.4.99.28, 3.4.16.4]
- BTN50_1404: Penicillin-binding protein 2 (PBP-2) [K05515; EC 3.4.16.4]
- BTN50_1407: D-alanyl-D-alanine carboxypeptidase [K07258; EC 3.4.16.4]

Modules complete in this genome
- Serine biosynthesis, glycerate-3P => serine (M00020)
- Shikimate pathway, phosphoenolpyruvate + erythrose-4P => chorismate (M00022)
- Tyrosine biosynthesis, chorismate => HPP => tyrosine (M00025)
- Fumarate reductase, prokaryotes (M00150)
- De novo purine biosynthesis, PRPP + glutamine => IMP (M00048)
- De novo pyrimidine biosynthesis, glutamine (+ PRPP) => UMP (M00051)
- KDO2-lipid A biosynthesis, Raetz pathway, LpxL-LpxM type (M00060)
- CMP-KDO biosynthesis, ribulose-5P => CMP-KDO (M00063)
- ADP-LDmanHep biosynthesis, sedoheptulose-7P => ADP-LDmanHep (M00064)
- Succinate dehydrogenase, prokaryotes (M00149)
- Citrate cycle, first carbon oxidation, oxaloacetate => 2-oxoglutarate (M00010)
- Citrate cycle, second carbon oxidation, 2-oxoglutarate => oxaloacetate (M00011)
- Glyoxylate cycle (M00012)
- Glycolysis, core module involving three-carbon compounds (M00002)
- Gluconeogenesis, oxaloacetate => fructose-6P (M00003)
- PRPP biosynthesis, ribose-5P => PRPP (M00005)
- NAD biosynthesis, aspartate => quinolinate => NAD (M00115)
- Ubiquinone biosynthesis, prokaryotes, chorismate (+ polyprenyl-PP) => ubiquinol (M00117)
- Glutathione biosynthesis, glutamate => glutathione (M00118)
- Citrate cycle (TCA cycle, Krebs cycle) (M00009)
- Heme biosynthesis, plants and bacteria, glutamate => heme (M00121)
- F-type ATPase, prokaryotes and chloroplasts (M00157)
- Phosphate acetyltransferase-acetate kinase pathway, acetyl-CoA => acetate (M00579)
- Fatty acid biosynthesis, initiation (M00082)
- Fatty acid biosynthesis, elongation (M00083)
- Pyruvate oxidation, pyruvate => acetyl-CoA (M00307)
- Phosphatidylethanolamine (PE) biosynthesis, PA => PS => PE (M00093)
- Lipoic acid biosynthesis, plants and bacteria, octanoyl-ACP => dihydrolipoyl-E2/H (M00881)
- UDP-GlcNAc biosynthesis, prokaryotes, Fru-6P => UDP-GlcNAc (M00909)
- UDP-MurNAc biosynthesis, Fru-6P => UDP-MurNAc (M00995)
- PreQ1 biosynthesis, GTP => 7-Aminomethyl-7-deazaguanine (M00988)
- UDP-QuiNAc biosynthesis, UDP-GlcNAc => UDP-QuiNAc (M01009)

Related pathways
- Glycolysis / Gluconeogenesis; Citrate cycle (TCA cycle); Pentose phosphate pathway; Pentose and glucuronate interconversions; Fructose and mannose metabolism; Galactose metabolism; Fatty acid biosynthesis; Fatty acid degradation; Mycolic acid biosynthesis; Ubiquinone and other terpenoid-quinone biosynthesis; Oxidative phosphorylation; Arginine biosynthesis; Purine metabolism; Pyrimidine metabolism; Alanine, aspartate and glutamate metabolism; Glycine, serine and threonine metabolism; Monobactam biosynthesis; Cysteine and methionine metabolism; Valine, leucine and isoleucine degradation; Valine, leucine and isoleucine biosynthesis; Lysine biosynthesis; Lysine degradation; Arginine and proline metabolism; Benzoate degradation; Tryptophan metabolism; Phenylalanine, tyrosine and tryptophan biosynthesis; Novobiocin biosynthesis; Taurine and hypotaurine metabolism; Selenocompound metabolism; Cyanoamino acid metabolism; D-Amino acid metabolism; Glutathione metabolism; Starch and sucrose metabolism; Amino sugar and nucleotide sugar metabolism; Streptomycin biosynthesis; Lipopolysaccharide biosynthesis; O-Antigen nucleotide sugar biosynthesis; Peptidoglycan biosynthesis; Teichoic acid biosynthesis; Glycerolipid metabolism; Inositol phosphate metabolism; Glycerophospholipid metabolism; alpha-Linolenic acid metabolism; Pyruvate metabolism; Glyoxylate and dicarboxylate metabolism; Propanoate metabolism; Butanoate metabolism; C5-Branched dibasic acid metabolism; One carbon pool by folate; Methane metabolism; Carbon fixation by Calvin cycle; Other carbon fixation pathways; Thiamine metabolism; Riboflavin metabolism; Vitamin B6 metabolism; Nicotinate and nicotinamide metabolism; Pantothenate and CoA biosynthesis; Biotin metabolism; Lipoic acid metabolism; Folate biosynthesis; Porphyrin metabolism; Terpenoid backbone biosynthesis; Pinene, camphor and geraniol degradation; Nitrogen metabolism; Sulfur metabolism; Biosynthesis of various plant secondary metabolites; Biosynthesis of unsaturated fatty acids
